Methane metabolism in Firmicutes bacterium CAG:646 (metagenomic species pangenome msp_0625)
Subsystem of Gut microbiome atlas model msp_0625, a genome-scale metabolic model of Firmicutes bacterium CAG:646 (metagenomic species pangenome msp_0625). It holds 8 reactions.
The model file names no subsystems; reactions are grouped by the subsystem or pathway that their identifiers have in BiGG, VMH, KEGG or MetaCyc, so a group may be only a fragment of its pathway.

1. Hydrogen:(acceptor) oxidoreductase, EC 1.12.98.1
   Coenzyme F420 + H2 → Reduced coenzyme F420  (cytosol)

2. carbon-monoxide,water:ferredoxin oxidoreductase, EC 1.2.7.4
   H2O + CO + Oxidizedferredoxin ⇌ CO2 + 3 H+ + Reducedferredoxin  (cytosol)

3. rxn07849, EC 1.2.99.5
   H2O + Formylmethanofuran ⇌ Formate + Methanofuran  (cytosol)

4. rxn11858, EC 4.1.3.-
   H2O + Acetyl-CoA + 2-Oxoadipate → CoA + H+ + (R)-(homo)2citrate  (cytosol)

5. rxn11859, EC 4.1.3.-
   H2O + Acetyl-CoA + 2-Oxopimelate → CoA + H+ + (R)-(homo)3citrate  (cytosol)

6. ATP:D-fructose-6-phosphate 1-phosphotransferase, EC 2.7.1.11
   ATP + D-fructose-6-phosphate → ADP + D-fructose-1,6-bisphosphate  (cytosol)

7. D-Fructose-1,6-bisphosphate 1-phosphohydrolase, EC 3.1.3.11
   H2O + D-fructose-1,6-bisphosphate → Phosphate + H+ + D-fructose-6-phosphate  (cytosol)

8. D-Fructose-1,6-bisphosphate D-glyceraldehyde-3-phosphate-lyase, EC 4.1.2.13
   D-fructose-1,6-bisphosphate ⇌ Glycerone-phosphate + Glyceraldehyde3-phosphate  (cytosol)